target_model_Cluster23_nrps_t1pks_lantipeptide (kaist-sbml/gem): Steroid hormone biosynthesis
Organism: an organism or community that the file does not name
8 reactions and 1 gene.

reaction | equation | compartment | EC | gene rule | PMID
R02216: Pregnenolone:NAD+ 3-oxidoreductase | H+ + NADH + progesterone <=> pregnenolone + NAD+ | cytoplasm | - | XNR_RS19730 | -
R04849: 11-Deoxycortisol delta5-delat4-isomerase; | H+ + 11-deoxycortisol + NADH <=> 17alpha,21-dihydroxypregnenolone + NAD+ | cytoplasm | - | XNR_RS19730 | -
R01837: 3beta-Hydroxyandrost-5-en-17-one:NAD+ 3-oxidoreductase/delta5-delta-4 isomerase | androstenedione + NADH + H+ <=> NAD+ + dehydroepiandrosterone | cytoplasm | - | XNR_RS19730 | -
R04678: 16alpha-Hydroxyandrost-4-ene-3,17-dione delta5-delat4-isomerase; | H+ + 16alpha-hydroxyandrost-4-ene-3,17-dione + NADH <=> 16alpha-hydroxydehydroepiandrosterone + NAD+ | cytoplasm | - | XNR_RS19730 | -
R04163: 21-Hydroxypregnenolone:NAD+ 3-oxidoreductase | NADH + 11-deoxycorticosterone + H+ <=> 21-hydroxypregnenolone + NAD+ | cytoplasm | - | XNR_RS19730 | -
R02499: Testosterone delta5-delat4-isomerase; | testosterone + H+ + NADH <=> NAD+ + androst-5-ene-3beta,17beta-diol | cytoplasm | - | XNR_RS19730 | -
R02840: Cortisol delta5-delat4-isomerase; | H+ + NADH + cortisol <=> NAD+ + 11beta,17alpha,21-trihydroxypregnenolone | cytoplasm | - | XNR_RS19730 | -
R03327: 17alpha-Hydroxypregnenolone:NAD+ 3-oxidoreductase | H+ + NADH + 17alpha-hydroxyprogesterone <=> 17alpha-hydroxypregnenolone + NAD+ | cytoplasm | - | XNR_RS19730 | -